One subsystem of Edwardsiella_ictaluri_Metacyc (JunGeng/Microbiota-D3), a genome-scale metabolic model of Edwardsiella ictaluri: 9 reactions and 7 genes.

1. GTP cyclohydrolase II, EC 3.5.4.25
   GTP + 3 H2O → 2,5-diamino-6-(5-phospho-D-ribosylamino)pyrimidin-4(3H)-one + formate + diphosphate + 2 H+  (system)
   Genes: ribA [WP_015871643.1]

2. diaminohydroxyphosphoribosylaminopyrimidine deaminase, EC 3.5.4.26
   2,5-diamino-6-(5-phospho-D-ribosylamino)pyrimidin-4(3H)-one + H+ + H2O → ammonium + 5-amino-6-(5-phospho-D-ribosylamino)uracil  (system)
   Genes: ribD [WP_015870449.1]

3. 5-amino-6-(5-phosphoribosylamino)uracil reductase, EC 1.1.1.193
   5-amino-6-(5-phospho-D-ribosylamino)uracil + NADPH + H+ → 5-amino-6-(5-phospho-D-ribitylamino)uracil + NADP+  (system)
   Genes: ribD [WP_015870449.1]

4. 5-amino-6-(5-phospho-D-ribitylamino)uracil phosphatase, EC 3.1.3.104
   5-amino-6-(5-phospho-D-ribitylamino)uracil + H2O → 5-amino-6-(D-ribitylamino)uracil + phosphate  (system)
   Genes: yigB [WP_015869591.1]

5. 6,7-dimethyl-8-ribityllumazine synthase, EC 2.5.1.78
   5-amino-6-(D-ribitylamino)uracil + 1-deoxy-L-glycero-tetrulose 4-phosphate → 6,7-dimethyl-8-(1-D-ribityl)lumazine + H+ + phosphate + 2 H2O  (system)
   Genes: ribH [WP_015870450.1]

6. riboflavine synthetase;riboflavin synthase;riboflaving synthase, EC 2.5.1.9
   2 6,7-dimethyl-8-(1-D-ribityl)lumazine + H+ → 5-amino-6-(D-ribitylamino)uracil + riboflavin  (system)
   Genes: DB741_RS07905 [WP_015871058.1]

7. riboflavin kinase, EC 2.7.1.26
   ATP + riboflavin → ADP + FMN + H+  (system)
   Genes: ribF [WP_015870093.1]

8. FAD synthetase;FMN adenylyltransferase, EC 2.7.7.2
   ATP + FMN + H+ → FAD + diphosphate  (system)
   Genes: ribF [WP_015870093.1]

9. 3,4-dihydroxy-2-butanone-4-phosphate synthase;3,4-dihydroxy-2-butanone 4-phosphate synthase;3,4 dihydroxy-2-butanone-4-phosphate synthase, EC 4.1.99.12
   D-ribulose 5-phosphate → 1-deoxy-L-glycero-tetrulose 4-phosphate + formate + H+  (system)
   Genes: ribB [WP_015869977.1]

Subsystem: flavin biosynthesis I (bacteria and plants)